CoA synthesis in Staphylococcus simulans ACS-120-V-Sch1
Subsystem of AGORA 1.03 Staphylococcus simulans ACS-120-V-Sch1, a genome-scale metabolic model of Staphylococcus simulans ACS-120-V-Sch1. It holds 11 reactions and 9 genes.

1. acyl-carrier protein synthase, EC 2.7.8.7
   apoprotein + CoA -> acyl carrier protein + H+ + adenosine 3,5-bismonophosphate(4-)  (cytosol)
   Genes: g.28050.CDS.2245 or g.28050.CDS.210

2. 2 dehydropantoate formaldehyde lyase 3 methyl 2 oxobutanoate forming
   2-Dehydropantoate <-> 3-methyl-2-oxobutanoate + formaldehyde  (cytosol)
   Genes: g.28050.CDS.1626

3. 3-methyl-2-oxobutanoate hydroxymethyltransferase, EC 2.1.2.11
   3-methyl-2-oxobutanoate + H2O + 5,10-Methylenetetrahydrofolate -> 2-Dehydropantoate + 5,6,7,8-Tetrahydrofolate  (cytosol)
   Genes: g.28050.CDS.1626

4. 2 dehydropantoate 2 reductase
   2-Dehydropantoate + H+ + NADPH <-> NADP+ + (R)-Pantoate  (cytosol)
   Genes: 883166.5.peg.438

5. pantothenate synthase, EC 6.3.2.1
   beta-alanine + ATP + (R)-Pantoate -> AMP + H+ + (R)-Pantothenate + Diphosphate  (cytosol)
   Genes: unknown gene

6. Pantothenate Kinase, EC 2.7.1.33
   ATP + (R)-Pantothenate -> D-4-Phosphopantothenate + ADP + H+  (cytosol)
   Genes: 883166.5.peg.2279

7. Phosphopantothenate-Cysteine Ligase, EC 6.3.2, 6.3.2.5
   D-4-Phosphopantothenate + ATP + L-cysteine -> N-((R)-4-Phosphopantothenoyl)-L-cysteine + AMP + H+ + Diphosphate  (cytosol)
   Genes: 883166.5.peg.1112

8. Phosphopantothenoylcysteine Decarboxylase, EC 4.1.1.36
   N-((R)-4-Phosphopantothenoyl)-L-cysteine + H+ -> CO2 + Pantetheine 4-phosphate  (cytosol)
   Genes: 883166.5.peg.1112

9. Phosphopantetheine Adenylyltransferase (Ec 2.7.7.3)
   ATP + H+ + Pantetheine 4-phosphate -> Dephospho-CoA + Diphosphate  (cytosol)
   Genes: 883166.5.peg.1034

10. Dephospho Coenzyme A Kinase, EC 2.7.1.24
   ATP + Dephospho-CoA -> ADP + CoA + H+  (cytosol)
   Genes: 883166.5.peg.1635

11. (R)-4-Phosphopantothenate:L-Cysteine Ligase Ec:6.3.2.5
   D-4-Phosphopantothenate + CTP + L-cysteine -> N-((R)-4-Phosphopantothenoyl)-L-cysteine + CMP + H+ + Diphosphate  (cytosol)
   Genes: g.28050.CDS.1146

Genes: g.28050.CDS.1626, g.28050.CDS.2245, g.28050.CDS.210, 883166.5.peg.1635, 883166.5.peg.438, 883166.5.peg.2279, 883166.5.peg.1112, 883166.5.peg.1034, g.28050.CDS.1146